Pathway: Fatty acid metabolism - Pseudomonas sp. Y39-6
KEGG pathway psyq01212
Organism: Pseudomonas sp. Y39-6 (Prokaryotes > Bacteria > other Gammaproteobacteria > Pseudomonas)
Derived from the reference map by orthology, which does not show that the pathway is active here.
Class: Pathway map

[Fatty acid biosynthesis, elongation (module M00083, complete in this genome)]
1. Acetyl-[acyl-carrier protein] + Malonyl-[acyl-carrier protein] => Acetoacetyl-[acp]. Acetyl-[acyl-carrier protein] + Malonyl-[acyl-carrier protein] <=> Acetoacetyl-[acp] + CO2 + Acyl-carrier protein (R04355, EC 2.3.1.179, 2.3.1.41). Catalysed by 3-oxoacyl-[acyl-carrier-protein] synthase I: HXW90_02110, fabB (HXW90_09790); 3-oxoacyl-[acyl-carrier-protein] synthase II: HXW90_02095, fabF (HXW90_24015), fabF (HXW90_27115).
2. Acetoacetyl-[acp] => (3R)-3-Hydroxybutanoyl-[acyl-carrier protein]. (3R)-3-Hydroxybutanoyl-[acyl-carrier protein] + NADP+ <=> Acetoacetyl-[acp] + NADPH + H+ (R04533, EC 1.1.1.100). Catalysed by 3-oxoacyl-[acyl-carrier protein] reductase: fabG (HXW90_02100), HXW90_03110, HXW90_14565, HXW90_16860, HXW90_23730, fabG (HXW90_24025), HXW90_27160, HXW90_27210.
3. (3R)-3-Hydroxybutanoyl-[acyl-carrier protein] => But-2-enoyl-[acyl-carrier protein]. (3R)-3-Hydroxybutanoyl-[acyl-carrier protein] <=> But-2-enoyl-[acyl-carrier protein] + H2O (R04428, EC 4.2.1.59). Catalysed by 3-hydroxyacyl-[acyl-carrier protein] dehydratase / trans-2-decenoyl-[acyl-carrier protein] isomerase: fabA (HXW90_09795); 3-hydroxyacyl-[acyl-carrier-protein] dehydratase: fabZ (HXW90_07115).
4. But-2-enoyl-[acyl-carrier protein] => Butyryl-[acp]. Butyryl-[acp] + NAD+ <=> But-2-enoyl-[acyl-carrier protein] + NADH + H+ (R04429, EC 1.3.1.9). Catalysed by enoyl-[acyl-carrier protein] reductase / trans-2-enoyl-CoA reductase (NAD+): HXW90_08860.
5. Butyryl-[acp] + Malonyl-[acyl-carrier protein] => 3-Oxohexanoyl-[acp]. Butyryl-[acp] + Malonyl-[acyl-carrier protein] <=> 3-Oxohexanoyl-[acp] + CO2 + Acyl-carrier protein (R04952, EC 2.3.1.179, 2.3.1.41). Catalysed by 3-oxoacyl-[acyl-carrier-protein] synthase I: HXW90_02110, fabB; 3-oxoacyl-[acyl-carrier-protein] synthase II: HXW90_02095, fabF.
6. 3-Oxohexanoyl-[acp] => (3R)-3-Hydroxyhexanoyl-[acyl-carrier protein]. (3R)-3-Hydroxyhexanoyl-[acyl-carrier protein] + NADP+ <=> 3-Oxohexanoyl-[acp] + NADPH + H+ (R04953, EC 1.1.1.100). Catalysed by 3-oxoacyl-[acyl-carrier protein] reductase: fabG, HXW90_03110, HXW90_14565, HXW90_16860, HXW90_23730, HXW90_27160, HXW90_27210.
7. (3R)-3-Hydroxyhexanoyl-[acyl-carrier protein] => trans-Hex-2-enoyl-[acp]. (3R)-3-Hydroxyhexanoyl-[acyl-carrier protein] <=> trans-Hex-2-enoyl-[acp] + H2O (R04954, EC 4.2.1.59). Catalysed by 3-hydroxyacyl-[acyl-carrier protein] dehydratase / trans-2-decenoyl-[acyl-carrier protein] isomerase: fabA; 3-hydroxyacyl-[acyl-carrier-protein] dehydratase: fabZ.
8. trans-Hex-2-enoyl-[acp] => Hexanoyl-[acp]. Hexanoyl-[acp] + NAD+ <=> trans-Hex-2-enoyl-[acp] + NADH + H+ (R04955, EC 1.3.1.9). Catalysed by enoyl-[acyl-carrier protein] reductase / trans-2-enoyl-CoA reductase (NAD+): HXW90_08860.
9. Hexanoyl-[acp] + Malonyl-[acyl-carrier protein] => 3-Oxooctanoyl-[acp]. Hexanoyl-[acp] + Malonyl-[acyl-carrier protein] <=> 3-Oxooctanoyl-[acp] + CO2 + Acyl-carrier protein (R04957, EC 2.3.1.179, 2.3.1.41). Catalysed by 3-oxoacyl-[acyl-carrier-protein] synthase I: HXW90_02110, fabB; 3-oxoacyl-[acyl-carrier-protein] synthase II: HXW90_02095, fabF.
10. 3-Oxooctanoyl-[acp] => (3R)-3-Hydroxyoctanoyl-[acyl-carrier protein]. (3R)-3-Hydroxyoctanoyl-[acyl-carrier protein] + NADP+ <=> 3-Oxooctanoyl-[acp] + NADPH + H+ (R04536, EC 1.1.1.100). Catalysed by 3-oxoacyl-[acyl-carrier protein] reductase: fabG, HXW90_03110, HXW90_14565, HXW90_16860, HXW90_23730, HXW90_27160, HXW90_27210.
11. (3R)-3-Hydroxyoctanoyl-[acyl-carrier protein] => trans-Oct-2-enoyl-[acp]. (3R)-3-Hydroxyoctanoyl-[acyl-carrier protein] <=> trans-Oct-2-enoyl-[acp] + H2O (R04537, EC 4.2.1.59). Catalysed by 3-hydroxyacyl-[acyl-carrier protein] dehydratase / trans-2-decenoyl-[acyl-carrier protein] isomerase: fabA; 3-hydroxyacyl-[acyl-carrier-protein] dehydratase: fabZ.
12. trans-Oct-2-enoyl-[acp] => Octanoyl-[acp]. Octanoyl-[acp] + NAD+ <=> trans-Oct-2-enoyl-[acp] + NADH + H+ (R04958, EC 1.3.1.9). Catalysed by enoyl-[acyl-carrier protein] reductase / trans-2-enoyl-CoA reductase (NAD+): HXW90_08860.
13. Octanoyl-[acp] + Malonyl-[acyl-carrier protein] => 3-Oxodecanoyl-[acp]. Octanoyl-[acp] + Malonyl-[acyl-carrier protein] <=> 3-Oxodecanoyl-[acp] + CO2 + Acyl-carrier protein (R04960, EC 2.3.1.179, 2.3.1.41). Catalysed by 3-oxoacyl-[acyl-carrier-protein] synthase I: HXW90_02110, fabB; 3-oxoacyl-[acyl-carrier-protein] synthase II: HXW90_02095, fabF.
14. 3-Oxodecanoyl-[acp] => (3R)-3-Hydroxydecanoyl-[acyl-carrier protein]. (3R)-3-Hydroxydecanoyl-[acyl-carrier protein] + NADP+ <=> 3-Oxodecanoyl-[acp] + NADPH (R04534, EC 1.1.1.100). Catalysed by 3-oxoacyl-[acyl-carrier protein] reductase: fabG, HXW90_03110, HXW90_14565, HXW90_16860, HXW90_23730, HXW90_27160, HXW90_27210.
15. (3R)-3-Hydroxydecanoyl-[acyl-carrier protein] => trans-Dec-2-enoyl-[acp]. (3R)-3-Hydroxydecanoyl-[acyl-carrier protein] <=> trans-Dec-2-enoyl-[acp] + H2O (R04535, EC 4.2.1.59). Catalysed by 3-hydroxyacyl-[acyl-carrier protein] dehydratase / trans-2-decenoyl-[acyl-carrier protein] isomerase: fabA; 3-hydroxyacyl-[acyl-carrier-protein] dehydratase: fabZ.
16. trans-Dec-2-enoyl-[acp] => Decanoyl-[acp]. Decanoyl-[acp] + NAD+ <=> trans-Dec-2-enoyl-[acp] + NADH + H+ (R04961, EC 1.3.1.9). Catalysed by enoyl-[acyl-carrier protein] reductase / trans-2-enoyl-CoA reductase (NAD+): HXW90_08860.
17. Decanoyl-[acp] + Malonyl-[acyl-carrier protein] => 3-Oxododecanoyl-[acp]. Decanoyl-[acp] + Malonyl-[acyl-carrier protein] <=> 3-Oxododecanoyl-[acp] + CO2 + Acyl-carrier protein (R04963, EC 2.3.1.179, 2.3.1.41). Catalysed by 3-oxoacyl-[acyl-carrier-protein] synthase I: HXW90_02110, fabB; 3-oxoacyl-[acyl-carrier-protein] synthase II: HXW90_02095, fabF.
18. 3-Oxododecanoyl-[acp] => (3R)-3-Hydroxydodecanoyl-[acyl-carrier protein]. (3R)-3-Hydroxydodecanoyl-[acyl-carrier protein] + NADP+ <=> 3-Oxododecanoyl-[acp] + NADPH + H+ (R04964, EC 1.1.1.100). Catalysed by 3-oxoacyl-[acyl-carrier protein] reductase: fabG, HXW90_03110, HXW90_14565, HXW90_16860, HXW90_23730, HXW90_27160, HXW90_27210.
19. (3R)-3-Hydroxydodecanoyl-[acyl-carrier protein] => trans-Dodec-2-enoyl-[acp]. (3R)-3-Hydroxydodecanoyl-[acyl-carrier protein] <=> trans-Dodec-2-enoyl-[acp] + H2O (R04965, EC 4.2.1.59). Catalysed by 3-hydroxyacyl-[acyl-carrier protein] dehydratase / trans-2-decenoyl-[acyl-carrier protein] isomerase: fabA; 3-hydroxyacyl-[acyl-carrier-protein] dehydratase: fabZ.
20. trans-Dodec-2-enoyl-[acp] => Dodecanoyl-[acyl-carrier protein]. Dodecanoyl-[acyl-carrier protein] + NAD+ <=> trans-Dodec-2-enoyl-[acp] + NADH + H+ (R04724, EC 1.3.1.9). Catalysed by enoyl-[acyl-carrier protein] reductase / trans-2-enoyl-CoA reductase (NAD+): HXW90_08860.
21. Dodecanoyl-[acyl-carrier protein] + Malonyl-[acyl-carrier protein] => 3-Oxotetradecanoyl-[acp]. Dodecanoyl-[acyl-carrier protein] + Malonyl-[acyl-carrier protein] <=> 3-Oxotetradecanoyl-[acp] + CO2 + Acyl-carrier protein (R04726, EC 2.3.1.179, 2.3.1.41). Catalysed by 3-oxoacyl-[acyl-carrier-protein] synthase I: HXW90_02110, fabB; 3-oxoacyl-[acyl-carrier-protein] synthase II: HXW90_02095, fabF.
22. 3-Oxotetradecanoyl-[acp] => (3R)-3-Hydroxytetradecanoyl-[acyl-carrier protein]. (3R)-3-Hydroxytetradecanoyl-[acyl-carrier protein] + NADP+ <=> 3-Oxotetradecanoyl-[acp] + NADPH + H+ (R04566, EC 1.1.1.100). Catalysed by 3-oxoacyl-[acyl-carrier protein] reductase: fabG, HXW90_03110, HXW90_14565, HXW90_16860, HXW90_23730, HXW90_27160, HXW90_27210.
23. (3R)-3-Hydroxytetradecanoyl-[acyl-carrier protein] => trans-Tetradec-2-enoyl-[acp]. (3R)-3-Hydroxytetradecanoyl-[acyl-carrier protein] <=> trans-Tetradec-2-enoyl-[acp] + H2O (R04568, EC 4.2.1.59). Catalysed by 3-hydroxyacyl-[acyl-carrier protein] dehydratase / trans-2-decenoyl-[acyl-carrier protein] isomerase: fabA; 3-hydroxyacyl-[acyl-carrier-protein] dehydratase: fabZ.
24. trans-Tetradec-2-enoyl-[acp] => Tetradecanoyl-[acp]. Tetradecanoyl-[acp] + NAD+ <=> trans-Tetradec-2-enoyl-[acp] + NADH + H+ (R04966, EC 1.3.1.9). Catalysed by enoyl-[acyl-carrier protein] reductase / trans-2-enoyl-CoA reductase (NAD+): HXW90_08860.
25. Tetradecanoyl-[acp] + Malonyl-[acyl-carrier protein] => 3-Oxohexadecanoyl-[acp]. Tetradecanoyl-[acp] + Malonyl-[acyl-carrier protein] <=> 3-Oxohexadecanoyl-[acp] + CO2 + Acyl-carrier protein (R04968, EC 2.3.1.179, 2.3.1.41). Catalysed by 3-oxoacyl-[acyl-carrier-protein] synthase I: HXW90_02110, fabB; 3-oxoacyl-[acyl-carrier-protein] synthase II: HXW90_02095, fabF.
26. 3-Oxohexadecanoyl-[acp] => (3R)-3-Hydroxypalmitoyl-[acyl-carrier protein]. (3R)-3-Hydroxypalmitoyl-[acyl-carrier protein] + NADP+ <=> 3-Oxohexadecanoyl-[acp] + NADPH + H+ (R04543, EC 1.1.1.100). Catalysed by 3-oxoacyl-[acyl-carrier protein] reductase: fabG, HXW90_03110, HXW90_14565, HXW90_16860, HXW90_23730, HXW90_27160, HXW90_27210.
27. (3R)-3-Hydroxypalmitoyl-[acyl-carrier protein] => trans-Hexadec-2-enoyl-[acp]. (3R)-3-Hydroxypalmitoyl-[acyl-carrier protein] <=> trans-Hexadec-2-enoyl-[acp] + H2O (R04544, EC 4.2.1.59). Catalysed by 3-hydroxyacyl-[acyl-carrier protein] dehydratase / trans-2-decenoyl-[acyl-carrier protein] isomerase: fabA; 3-hydroxyacyl-[acyl-carrier-protein] dehydratase: fabZ.
28. trans-Hexadec-2-enoyl-[acp] => Hexadecanoyl-[acp]. Hexadecanoyl-[acp] + NAD+ <=> trans-Hexadec-2-enoyl-[acp] + NADH + H+ (R04969, EC 1.3.1.9). Catalysed by enoyl-[acyl-carrier protein] reductase / trans-2-enoyl-CoA reductase (NAD+): HXW90_08860.

[beta-Oxidation (module M00087, complete in this genome)]
1. Palmitoyl-CoA => trans-Hexadec-2-enoyl-CoA. Palmitoyl-CoA + FAD <=> trans-Hexadec-2-enoyl-CoA + FADH2 (R01279, EC 1.3.3.6, 1.3.8.7, 1.3.8.8, 1.3.99.-). Catalysed by acyl-CoA oxidase: HXW90_15655; acyl-CoA dehydrogenase: HXW90_16630, HXW90_19175; long-chain-acyl-CoA dehydrogenase: HXW90_04820; acyl-CoA dehydrogenase: HXW90_10035, HXW90_16865.
2. trans-Hexadec-2-enoyl-CoA <=> (S)-3-Hydroxyhexadecanoyl-CoA. (S)-3-Hydroxyhexadecanoyl-CoA <=> trans-Hexadec-2-enoyl-CoA + H2O (R04738, EC 4.2.1.17). Catalysed by enoyl-CoA hydratase: HXW90_15680, HXW90_19245; 3-hydroxyacyl-CoA dehydrogenase / enoyl-CoA hydratase / 3-hydroxybutyryl-CoA epimerase: HXW90_23805; 3-hydroxyacyl-CoA dehydrogenase / enoyl-CoA hydratase / 3-hydroxybutyryl-CoA epimerase / enoyl-CoA isomerase: fadB (HXW90_08375).
3. (S)-3-Hydroxyhexadecanoyl-CoA <=> 3-Oxopalmitoyl-CoA. (S)-3-Hydroxyhexadecanoyl-CoA + NAD+ <=> 3-Oxopalmitoyl-CoA + NADH + H+ (R04737, EC 1.1.1.35). Catalysed by 3-hydroxyacyl-CoA dehydrogenase / enoyl-CoA hydratase / 3-hydroxybutyryl-CoA epimerase: HXW90_23805; 3-hydroxyacyl-CoA dehydrogenase / enoyl-CoA hydratase / 3-hydroxybutyryl-CoA epimerase / enoyl-CoA isomerase: fadB; 3-hydroxyacyl-CoA dehydrogenase: HXW90_10720.
4. 3-Oxopalmitoyl-CoA <=> Tetradecanoyl-CoA + Acetyl-CoA. Tetradecanoyl-CoA + Acetyl-CoA <=> CoA + 3-Oxopalmitoyl-CoA (R03991, EC 2.3.1.16). Catalysed by acetyl-CoA acyltransferase: fadA (HXW90_08380), HXW90_22050.
5. Tetradecanoyl-CoA => trans-Tetradec-2-enoyl-CoA. Tetradecanoyl-CoA + FAD <=> trans-Tetradec-2-enoyl-CoA + FADH2 (R03990, EC 1.3.3.6, 1.3.8.7, 1.3.8.8, 1.3.99.-). Catalysed by acyl-CoA oxidase: HXW90_15655; acyl-CoA dehydrogenase: HXW90_16630, HXW90_19175; long-chain-acyl-CoA dehydrogenase: HXW90_04820; acyl-CoA dehydrogenase: HXW90_10035, HXW90_16865.
6. trans-Tetradec-2-enoyl-CoA <=> (S)-3-Hydroxytetradecanoyl-CoA. (S)-3-Hydroxytetradecanoyl-CoA <=> trans-Tetradec-2-enoyl-CoA + H2O (R04740, EC 4.2.1.17). Catalysed by enoyl-CoA hydratase: HXW90_15680, HXW90_19245; 3-hydroxyacyl-CoA dehydrogenase / enoyl-CoA hydratase / 3-hydroxybutyryl-CoA epimerase: HXW90_23805; 3-hydroxyacyl-CoA dehydrogenase / enoyl-CoA hydratase / 3-hydroxybutyryl-CoA epimerase / enoyl-CoA isomerase: fadB.
7. (S)-3-Hydroxytetradecanoyl-CoA <=> 3-Oxotetradecanoyl-CoA. (S)-3-Hydroxytetradecanoyl-CoA + NAD+ <=> 3-Oxotetradecanoyl-CoA + NADH (R04739, EC 1.1.1.35). Catalysed by 3-hydroxyacyl-CoA dehydrogenase / enoyl-CoA hydratase / 3-hydroxybutyryl-CoA epimerase: HXW90_23805; 3-hydroxyacyl-CoA dehydrogenase / enoyl-CoA hydratase / 3-hydroxybutyryl-CoA epimerase / enoyl-CoA isomerase: fadB; 3-hydroxyacyl-CoA dehydrogenase: HXW90_10720.
8. 3-Oxotetradecanoyl-CoA <=> Lauroyl-CoA + Acetyl-CoA. Lauroyl-CoA + Acetyl-CoA <=> CoA + 3-Oxotetradecanoyl-CoA (R03858, EC 2.3.1.16). Catalysed by acetyl-CoA acyltransferase: fadA, HXW90_22050.
9. Lauroyl-CoA => 2-trans-Dodecenoyl-CoA. Lauroyl-CoA + FAD <=> 2-trans-Dodecenoyl-CoA + FADH2 (R03857, EC 1.3.3.6, 1.3.8.7, 1.3.8.8, 1.3.99.-). Catalysed by acyl-CoA oxidase: HXW90_15655; acyl-CoA dehydrogenase: HXW90_16630, HXW90_19175; long-chain-acyl-CoA dehydrogenase: HXW90_04820; acyl-CoA dehydrogenase: HXW90_10035, HXW90_16865.
10. 2-trans-Dodecenoyl-CoA <=> (S)-3-Hydroxydodecanoyl-CoA. (S)-3-Hydroxydodecanoyl-CoA <=> 2-trans-Dodecenoyl-CoA + H2O (R04170, EC 4.2.1.17). Catalysed by enoyl-CoA hydratase: HXW90_15680, HXW90_19245; 3-hydroxyacyl-CoA dehydrogenase / enoyl-CoA hydratase / 3-hydroxybutyryl-CoA epimerase: HXW90_23805; 3-hydroxyacyl-CoA dehydrogenase / enoyl-CoA hydratase / 3-hydroxybutyryl-CoA epimerase / enoyl-CoA isomerase: fadB.
11. (S)-3-Hydroxydodecanoyl-CoA <=> 3-Oxododecanoyl-CoA. (S)-3-Hydroxydodecanoyl-CoA + NAD+ <=> 3-Oxododecanoyl-CoA + NADH + H+ (R04741, EC 1.1.1.35). Catalysed by 3-hydroxyacyl-CoA dehydrogenase / enoyl-CoA hydratase / 3-hydroxybutyryl-CoA epimerase: HXW90_23805; 3-hydroxyacyl-CoA dehydrogenase / enoyl-CoA hydratase / 3-hydroxybutyryl-CoA epimerase / enoyl-CoA isomerase: fadB; 3-hydroxyacyl-CoA dehydrogenase: HXW90_10720.
12. 3-Oxododecanoyl-CoA <=> Decanoyl-CoA + Acetyl-CoA. Decanoyl-CoA + Acetyl-CoA <=> CoA + 3-Oxododecanoyl-CoA (R04742, EC 2.3.1.16). Catalysed by acetyl-CoA acyltransferase: fadA, HXW90_22050.
13. Decanoyl-CoA => trans-Dec-2-enoyl-CoA. Decanoyl-CoA + FAD <=> trans-Dec-2-enoyl-CoA + FADH2 (R04754, EC 1.3.3.6, 1.3.8.7, 1.3.8.8, 1.3.99.-). Catalysed by acyl-CoA oxidase: HXW90_15655; acyl-CoA dehydrogenase: HXW90_16630, HXW90_19175; long-chain-acyl-CoA dehydrogenase: HXW90_04820; acyl-CoA dehydrogenase: HXW90_10035, HXW90_16865.
14. trans-Dec-2-enoyl-CoA <=> (S)-Hydroxydecanoyl-CoA. (S)-Hydroxydecanoyl-CoA <=> trans-Dec-2-enoyl-CoA + H2O (R04744, EC 4.2.1.17). Catalysed by enoyl-CoA hydratase: HXW90_15680, HXW90_19245; 3-hydroxyacyl-CoA dehydrogenase / enoyl-CoA hydratase / 3-hydroxybutyryl-CoA epimerase: HXW90_23805; 3-hydroxyacyl-CoA dehydrogenase / enoyl-CoA hydratase / 3-hydroxybutyryl-CoA epimerase / enoyl-CoA isomerase: fadB.
15. (S)-Hydroxydecanoyl-CoA <=> 3-Oxodecanoyl-CoA. (S)-Hydroxydecanoyl-CoA + NAD+ <=> 3-Oxodecanoyl-CoA + NADH + H+ (R04743, EC 1.1.1.35). Catalysed by 3-hydroxyacyl-CoA dehydrogenase: HXW90_10720.
16. 3-Oxodecanoyl-CoA <=> Octanoyl-CoA + Acetyl-CoA. Octanoyl-CoA + Acetyl-CoA <=> CoA + 3-Oxodecanoyl-CoA (R03778, EC 2.3.1.16). Catalysed by acetyl-CoA acyltransferase: fadA, HXW90_22050.
17. Octanoyl-CoA => trans-Oct-2-enoyl-CoA. Octanoyl-CoA + FAD <=> trans-Oct-2-enoyl-CoA + FADH2 (R03777, EC 1.3.3.6, 1.3.8.7, 1.3.8.8, 1.3.99.-). Catalysed by acyl-CoA oxidase: HXW90_15655; acyl-CoA dehydrogenase: HXW90_16630, HXW90_19175; long-chain-acyl-CoA dehydrogenase: HXW90_04820; acyl-CoA dehydrogenase: HXW90_10035, HXW90_16865.
18. trans-Oct-2-enoyl-CoA <=> (S)-3-Hydroxyoctanoyl-CoA. (S)-3-Hydroxyoctanoyl-CoA <=> trans-Oct-2-enoyl-CoA + H2O (R04746, EC 4.2.1.17). Catalysed by enoyl-CoA hydratase: HXW90_15680, HXW90_19245; 3-hydroxyacyl-CoA dehydrogenase / enoyl-CoA hydratase / 3-hydroxybutyryl-CoA epimerase: HXW90_23805; 3-hydroxyacyl-CoA dehydrogenase / enoyl-CoA hydratase / 3-hydroxybutyryl-CoA epimerase / enoyl-CoA isomerase: fadB.
19. (S)-3-Hydroxyoctanoyl-CoA <=> 3-Oxooctanoyl-CoA. (S)-3-Hydroxyoctanoyl-CoA + NAD+ <=> 3-Oxooctanoyl-CoA + NADH + H+ (R04745, EC 1.1.1.35). Catalysed by 3-hydroxyacyl-CoA dehydrogenase / enoyl-CoA hydratase / 3-hydroxybutyryl-CoA epimerase: HXW90_23805; 3-hydroxyacyl-CoA dehydrogenase / enoyl-CoA hydratase / 3-hydroxybutyryl-CoA epimerase / enoyl-CoA isomerase: fadB; 3-hydroxyacyl-CoA dehydrogenase: HXW90_10720.
20. 3-Oxooctanoyl-CoA <=> Hexanoyl-CoA + Acetyl-CoA. Hexanoyl-CoA + Acetyl-CoA <=> CoA + 3-Oxooctanoyl-CoA (R04747, EC 2.3.1.16). Catalysed by acetyl-CoA acyltransferase: fadA, HXW90_22050.
21. Hexanoyl-CoA => trans-Hex-2-enoyl-CoA. Hexanoyl-CoA + FAD <=> trans-Hex-2-enoyl-CoA + FADH2 (R04751, EC 1.3.3.6, 1.3.8.1, 1.3.8.7, 1.3.8.8, 1.3.99.-). Catalysed by acyl-CoA oxidase: HXW90_15655; butyryl-CoA dehydrogenase: HXW90_14485, HXW90_15685; acyl-CoA dehydrogenase: HXW90_16630, HXW90_19175; long-chain-acyl-CoA dehydrogenase: HXW90_04820; acyl-CoA dehydrogenase: HXW90_10035, HXW90_16865.
22. trans-Hex-2-enoyl-CoA <=> (S)-Hydroxyhexanoyl-CoA. (S)-Hydroxyhexanoyl-CoA <=> trans-Hex-2-enoyl-CoA + H2O (R04749, EC 4.2.1.17). Catalysed by enoyl-CoA hydratase: HXW90_15680, HXW90_19245; 3-hydroxyacyl-CoA dehydrogenase / enoyl-CoA hydratase / 3-hydroxybutyryl-CoA epimerase: HXW90_23805; 3-hydroxyacyl-CoA dehydrogenase / enoyl-CoA hydratase / 3-hydroxybutyryl-CoA epimerase / enoyl-CoA isomerase: fadB.
23. (S)-Hydroxyhexanoyl-CoA <=> 3-Oxohexanoyl-CoA. (S)-Hydroxyhexanoyl-CoA + NAD+ <=> 3-Oxohexanoyl-CoA + NADH + H+ (R04748, EC 1.1.1.35). Catalysed by 3-hydroxyacyl-CoA dehydrogenase / enoyl-CoA hydratase / 3-hydroxybutyryl-CoA epimerase: HXW90_23805; 3-hydroxyacyl-CoA dehydrogenase / enoyl-CoA hydratase / 3-hydroxybutyryl-CoA epimerase / enoyl-CoA isomerase: fadB; 3-hydroxyacyl-CoA dehydrogenase: HXW90_10720.
24. 3-Oxohexanoyl-CoA <=> Butanoyl-CoA + Acetyl-CoA. Acetyl-CoA + Butanoyl-CoA <=> CoA + 3-Oxohexanoyl-CoA (R01177, EC 2.3.1.16, 2.3.1.9). Catalysed by acetyl-CoA C-acetyltransferase: HXW90_03115, HXW90_11080, HXW90_12015, HXW90_15690, HXW90_16850, HXW90_23810; acetyl-CoA acyltransferase: fadA, HXW90_22050.
25. Butanoyl-CoA <=> Crotonoyl-CoA. Butanoyl-CoA + FAD <=> FADH2 + Crotonoyl-CoA (R01175, EC 1.3.3.6, 1.3.8.1, 1.3.8.7, 1.3.99.-). Catalysed by acyl-CoA oxidase: HXW90_15655; butyryl-CoA dehydrogenase: HXW90_14485, HXW90_15685; acyl-CoA dehydrogenase: HXW90_16630, HXW90_19175; acyl-CoA dehydrogenase: HXW90_10035, HXW90_16865.
26. Crotonoyl-CoA <=> (S)-3-Hydroxybutanoyl-CoA. (S)-3-Hydroxybutanoyl-CoA <=> Crotonoyl-CoA + H2O (R03026, EC 4.2.1.17). Catalysed by enoyl-CoA hydratase: HXW90_15680, HXW90_19245; 3-hydroxyacyl-CoA dehydrogenase / enoyl-CoA hydratase / 3-hydroxybutyryl-CoA epimerase: HXW90_23805; 3-hydroxyacyl-CoA dehydrogenase / enoyl-CoA hydratase / 3-hydroxybutyryl-CoA epimerase / enoyl-CoA isomerase: fadB.
27. (S)-3-Hydroxybutanoyl-CoA <=> Acetoacetyl-CoA. (S)-3-Hydroxybutanoyl-CoA + NAD+ <=> Acetoacetyl-CoA + NADH + H+ (R01975, EC 1.1.1.35). Catalysed by 3-hydroxyacyl-CoA dehydrogenase / enoyl-CoA hydratase / 3-hydroxybutyryl-CoA epimerase: HXW90_23805; 3-hydroxyacyl-CoA dehydrogenase / enoyl-CoA hydratase / 3-hydroxybutyryl-CoA epimerase / enoyl-CoA isomerase: fadB; 3-hydroxyacyl-CoA dehydrogenase: HXW90_10720.
28. Acetoacetyl-CoA <=> Acetyl-CoA. 2 Acetyl-CoA <=> CoA + Acetoacetyl-CoA (R00238, EC 2.3.1.16, 2.3.1.9). Catalysed by acetyl-CoA C-acetyltransferase: HXW90_03115, HXW90_11080, HXW90_12015, HXW90_15690, HXW90_16850, HXW90_23810; acetyl-CoA acyltransferase: fadA, HXW90_22050.

[Fatty acid biosynthesis, initiation (module M00082, complete in this genome)]
1. Acetyl-CoA => Malonyl-CoA. ATP + Acetyl-CoA + HCO3- <=> ADP + Orthophosphate + Malonyl-CoA (R00742, EC 6.4.1.2). Catalysed by acetyl-CoA carboxylase, biotin carboxylase subunit: accC (HXW90_03015); acetyl-CoA carboxylase carboxyl transferase subunit alpha: HXW90_07140; acetyl-CoA carboxylase carboxyl transferase subunit beta: HXW90_21215; acetyl-CoA carboxylase biotin carboxyl carrier protein: HXW90_03020; acetyl-CoA/propionyl-CoA/long-chain acyl-CoA carboxylase, biotin carboxylase, biotin carboxyl carrier protein: HXW90_16165.
2. Malonyl-CoA => Malonyl-[acyl-carrier protein]. Malonyl-CoA + Acyl-carrier protein <=> CoA + Malonyl-[acyl-carrier protein] (R01626, EC 2.3.1.39). Catalysed by [acyl-carrier-protein] S-malonyltransferase: fabD (HXW90_24030).
3. From the substrate of step 1: Acetyl-CoA => Acetyl-[acyl-carrier protein]. Reaction R01624. No gene is listed for this step.
4. Acetyl-[acyl-carrier protein] + Malonyl-[acyl-carrier protein] => Acetoacetyl-[acp]. Reaction R04355 (HXW90_02110, fabB, HXW90_02095, fabF), as in step 1 of module M00083.
  Alternative to steps 3-4: Acetyl-CoA + Malonyl-[acyl-carrier protein] => Acetoacetyl-[acp]. Acetyl-CoA + Malonyl-[acyl-carrier protein] <=> Acetoacetyl-[acp] + CoA + CO2 (R10707, EC 2.3.1.180). Catalysed by 3-oxoacyl-[acyl-carrier-protein] synthase III: HXW90_22690.

[Further reactions]
  (6Z,9Z,12Z,15Z,18Z,21Z)-Tetracosahexaenoyl-CoA => (2E,6Z,9Z,12Z,15Z,18Z,21Z)-Tetracosaheptaenoyl-CoA. (6Z,9Z,12Z,15Z,18Z,21Z)-Tetracosahexaenoyl-CoA + Oxygen <=> (2E,6Z,9Z,12Z,15Z,18Z,21Z)-Tetracosaheptaenoyl-CoA + Hydrogen peroxide (R07934, EC 1.3.3.6). Catalysed by acyl-CoA oxidase: HXW90_15655.
  (6Z,9Z,12Z,15Z,18Z)-Tetracosapentaenoyl-CoA => (2E,6Z,9Z,12Z,15Z,18Z)-Tetracosahexaenoyl-CoA. (6Z,9Z,12Z,15Z,18Z)-Tetracosapentaenoyl-CoA + Oxygen <=> (2E,6Z,9Z,12Z,15Z,18Z)-Tetracosahexaenoyl-CoA + Hydrogen peroxide (R07950, EC 1.3.3.6). Catalysed by acyl-CoA oxidase: HXW90_15655.
  Hexadecanoic acid => Palmitoyl-CoA. ATP + Hexadecanoic acid + CoA <=> AMP + Palmitoyl-CoA + Diphosphate (R01280, EC 6.2.1.3). Catalysed by long-chain-fatty-acid---CoA ligase: HXW90_09830, HXW90_16845, HXW90_24650, HXW90_24655.
  Hexadecanoyl-[acp] => 3-Oxostearoyl-[acp]. Hexadecanoyl-[acp] + Malonyl-[acyl-carrier protein] <=> 3-Oxostearoyl-[acp] + Acyl-carrier protein + CO2 (R07762, EC 2.3.1.179, 2.3.1.41). Catalysed by 3-oxoacyl-[acyl-carrier-protein] synthase I: HXW90_02110, fabB; 3-oxoacyl-[acyl-carrier-protein] synthase II: HXW90_02095, fabF.
  3-Oxostearoyl-[acp] => (3R)-3-Hydroxyoctadecanoyl-[acyl-carrier protein]. 3-Oxostearoyl-[acp] + NADPH + H+ <=> (3R)-3-Hydroxyoctadecanoyl-[acyl-carrier protein] + NADP+ (R07763, EC 1.1.1.100). Catalysed by 3-oxoacyl-[acyl-carrier protein] reductase: fabG, HXW90_03110, HXW90_14565, HXW90_16860, HXW90_23730, HXW90_27160, HXW90_27210.
  (3R)-3-Hydroxyoctadecanoyl-[acyl-carrier protein] => (2E)-Octadecenoyl-[acp]. (3R)-3-Hydroxyoctadecanoyl-[acyl-carrier protein] <=> (2E)-Octadecenoyl-[acp] + H2O (R07764, EC 2.3.1.-, 4.2.1.-). Catalysed by 3-hydroxyacyl-[acyl-carrier-protein] dehydratase: fabZ.
  Links Stearoyl-CoA and Oleoyl-CoA. Stearoyl-CoA + 2 Ferrocytochrome b5 + Oxygen + 2 H+ <=> Oleoyl-CoA + 2 Ferricytochrome b5 + 2 H2O (R02222, EC 1.14.19.1). Catalysed by stearoyl-CoA desaturase (Delta-9 desaturase): HXW90_00995.

[Modules complete in this genome]
  beta-Oxidation, acyl-CoA synthesis (M00086)
  Fatty acid biosynthesis, initiation (M00082)
  Fatty acid biosynthesis, elongation (M00083)
  beta-Oxidation (M00087)
